Nicotinate and nicotinamide metabolism in Listeria monocytogenes serotype 4b str. 02-1289
Subsystem of 1196172.3 (emmamglass/PATHGENN), a genome-scale metabolic model of Listeria monocytogenes serotype 4b str. 02-1289. It holds 17 reactions and 22 genes.
The model file names no subsystems; reactions are grouped by the subsystem or pathway that their identifiers have in BiGG, VMH, KEGG or MetaCyc, so a group may be only a fragment of its pathway.
Identifiers like lmf:LMOf2365_0988 are KEGG genes, often of other species, which seem to stand in for this genome's matching genes.

1. Rxnbwi-19.X, EC 2.7.1.23
   ATP + NAD ⇌ NADP + ADP + H+  (cytosol)
   Genes: lmf:LMOf2365_0988 or lmo:lmo1586

2. L-Aspartate Oxidase, EC 1.4.3.16
   O2 + L-Aspartate → H2O2 + Iminoaspartate  (cytosol)
   Genes: lmf:LMOf2365_2048

3. Quinolinate Synthase, EC 2.5.1.72
   Glycerone-phosphate + Iminoaspartate → Quinolinate + 2 H2O + Phosphate + H+  (cytosol)
   Genes: lmf:LMOf2365_2050 or saga:M5M_19155

4. NAD diphosphatase, EC 3.6.1.22, 3.6.1.9
   H2O + NAD → AMP + 2 H+ + Nicotinamide ribonucleotide  (cytosol)
   Genes: acra:BSY15_422

5. Atp:Nicotinamide-Nucleotide Adenylyltransferase, Nucleus, EC 2.7.7.1, 2.7.7.18
   Nicotinamide ribonucleotide + ATP ⇌ NAD + PPi  (cytosol)
   Genes: lmf:LMOf2365_1507 or smf:Smon_0517 or mul:MUL_3692 or lbw:C3V36_10360

6. ATP:N-ribosylnicotinamide 5'-phosphotransferase, EC 2.7.1.22
   N-Ribosylnicotinamide + ATP ⇌ ADP + H+ + Nicotinamide ribonucleotide  (cytosol)
   Genes: smf:Smon_0517

7. Nicotinamide ribonucleotide phosphohydrolase, EC 3.1.3.5
   H2O + Nicotinamide ribonucleotide ⇌ Phosphate + N-Ribosylnicotinamide  (cytosol)
   Genes: bck:BCO26_2186 or lmf:LMOf2365_0148 or pdh:B9T62_01610

8. N-Ribosylnicotinamide:orthophosphate ribosyltransferase, EC 2.4.2.1
   Phosphate + N-Ribosylnicotinamide ⇌ Nicotinamide + H+ + Ribose 1-phosphate  (cytosol)
   Genes: lmf:LMOf2365_1983 or lmo:lmo1856

9. Nicotinamidase, EC 3.5.1.19, 3.5.1.4
   H2O + Nicotinamide ⇌ NH3 + Niacin  (cytosol)
   Genes: lmf:LMOf2365_2544

10. Nicotinate D-ribonucleoside:orthophosphate ribosyltransferase, EC 2.4.2.1
   Nicotinate D-ribonucleoside + Phosphate ⇌ H+ + Niacin + Ribose 1-phosphate  (cytosol)
   Genes: lmf:LMOf2365_1983 or lmo:lmo1856

11. Nicotinate Phosphoribosyltransferase, EC 2.4.2.11
   PPi + Nicotinate ribonucleotide ⇌ PRPP + Niacin  (cytosol)
   Genes: aaxa:NCTC10138_01451 or lmf:LMOf2365_1106

12. Nicotinamide-D-ribonucleotide amidohydrolase, EC 3.5.1.42
   H2O + Nicotinamide ribonucleotide ⇌ NH3 + Nicotinate ribonucleotide  (cytosol)
   Genes: lmf:LMOf2365_1416

13. Atp:Nicotinamide-Nucleotide Adenylyltransferase, Nucleus, EC 2.7.7.1, 2.7.7.18
   Nicotinate ribonucleotide + ATP → PPi + Deamido-NAD  (cytosol)
   Genes: lmf:LMOf2365_1507 or smf:Smon_0517 or mul:MUL_3692 or lbw:C3V36_10360

14. Nad(+) Synthetase, EC 6.3.1.5, 6.3.5.1
   Deamido-NAD + ATP + NH3 → NAD + PPi + AMP + 2 H+  (cytosol)
   Genes: lmn:LM5578_1176 or ble:BleG1_2142

15. Deamino-NAD+ nucleotidohydrolase, EC 3.6.1.22, 3.6.1.9
   H2O + Deamido-NAD ⇌ AMP + 2 H+ + Nicotinate ribonucleotide  (cytosol)
   Genes: acra:BSY15_422

16. Nicotinate D-ribonucleotide phosphohydrolase, EC 3.1.3.5
   H2O + Nicotinate ribonucleotide → Nicotinate D-ribonucleoside + Phosphate  (cytosol)
   Genes: bck:BCO26_2186 or lmf:LMOf2365_0148 or pdh:B9T62_01610

17. 2,5-Dihydroxypyridine:Oxygen 5,6-Oxidoreductase, EC 1.13.11.9
   2,5-Dihydroxypyridine + O2 → N-Formyl maleamic acid + H+  (cytosol)
   Genes: has:Halsa_0295

Genes: lmf:LMOf2365_2050, saga:M5M_19155, lmn:LM5578_1176, ble:BleG1_2142, lmf:LMOf2365_1507, smf:Smon_0517, mul:MUL_3692, lbw:C3V36_10360, lmf:LMOf2365_0988, lmo:lmo1586, lmf:LMOf2365_2048, bck:BCO26_2186, lmf:LMOf2365_0148, pdh:B9T62_01610, lmf:LMOf2365_1983, lmo:lmo1856, aaxa:NCTC10138_01451, lmf:LMOf2365_1106, acra:BSY15_422, lmf:LMOf2365_1416, lmf:LMOf2365_2544, has:Halsa_0295